# Biosynthesis of secondary metabolites - Pseudomonas xanthosomatis (part 1 of 3)
KEGG pathway pxa01110
Organism: Pseudomonas xanthosomatis (Prokaryotes > Bacteria > other Gammaproteobacteria > Pseudomonas)
The steps and any description are KEGG's general ones. This genome's genes are matched to them by orthology.
Class: Pathway map

Valine/isoleucine biosynthesis, pyruvate => valine / 2-oxobutanoate => isoleucine (module M00019, complete in this genome):
Step 1: Pyruvate <=> (S)-2-Acetolactate. (S)-2-Acetolactate + CO2 <=> 2 Pyruvate (R00226, EC 2.2.1.6). Catalysed by acetolactate synthase I/II/III large subunit: KSS93_07135, KSS93_08625, KSS93_09450; acetolactate synthase I/III small subunit: ilvN (KSS93_07140).
Step 2: (S)-2-Acetolactate <=> 3-Hydroxy-3-methyl-2-oxobutanoic acid (R05071, EC 1.1.1.86). Catalysed by ketol-acid reductoisomerase: ilvC (KSS93_07145).
Step 3: 3-Hydroxy-3-methyl-2-oxobutanoic acid <=> (R)-2,3-Dihydroxy-3-methylbutanoate. (R)-2,3-Dihydroxy-3-methylbutanoate + NADP+ <=> 3-Hydroxy-3-methyl-2-oxobutanoic acid + NADPH + H+ (R04440, EC 1.1.1.86). Catalysed by ketol-acid reductoisomerase: ilvC.
  Alternative to steps 2-3: (S)-2-Acetolactate => (R)-2,3-Dihydroxy-3-methylbutanoate. (R)-2,3-Dihydroxy-3-methylbutanoate + NADP+ <=> (S)-2-Acetolactate + NADPH + H+ (R04439, EC 1.1.1.86). Catalysed by ketol-acid reductoisomerase: ilvC.
Step 4: (R)-2,3-Dihydroxy-3-methylbutanoate <=> 3-Methyl-2-oxobutanoic acid. (R)-2,3-Dihydroxy-3-methylbutanoate <=> 3-Methyl-2-oxobutanoic acid + H2O (R04441, EC 4.2.1.9). Catalysed by dihydroxy-acid dehydratase: ilvD (KSS93_00620).
Step 5: 3-Methyl-2-oxobutanoic acid <=> L-Valine. L-Valine + 2-Oxoglutarate <=> 3-Methyl-2-oxobutanoic acid + L-Glutamate (R01214, EC 2.6.1.42). Catalysed by branched-chain amino acid aminotransferase: KSS93_14855.
Step 6: New starting compound: 2-Oxobutanoate <=> (S)-2-Aceto-2-hydroxybutanoate. Pyruvate + 2-Oxobutanoate <=> (S)-2-Aceto-2-hydroxybutanoate + CO2 (R08648, EC 2.2.1.6). Catalysed by acetolactate synthase I/II/III large subunit: KSS93_07135, KSS93_08625, KSS93_09450; acetolactate synthase I/III small subunit: ilvN.
Step 7: (S)-2-Aceto-2-hydroxybutanoate <=> (R)-3-Hydroxy-3-methyl-2-oxopentanoate (R05069, EC 1.1.1.86). Catalysed by ketol-acid reductoisomerase: ilvC.
Step 8: (R)-3-Hydroxy-3-methyl-2-oxopentanoate <=> (R)-2,3-Dihydroxy-3-methylpentanoate. (R)-2,3-Dihydroxy-3-methylpentanoate + NADP+ <=> (R)-3-Hydroxy-3-methyl-2-oxopentanoate + NADPH + H+ (R05068, EC 1.1.1.86). Catalysed by ketol-acid reductoisomerase: ilvC.
Step 9: (R)-2,3-Dihydroxy-3-methylpentanoate <=> (S)-3-Methyl-2-oxopentanoic acid. (R)-2,3-Dihydroxy-3-methylpentanoate <=> (S)-3-Methyl-2-oxopentanoic acid + H2O (R05070, EC 4.2.1.9). Catalysed by dihydroxy-acid dehydratase: ilvD.
Step 10: (S)-3-Methyl-2-oxopentanoic acid <=> L-Isoleucine. L-Isoleucine + 2-Oxoglutarate <=> (S)-3-Methyl-2-oxopentanoic acid + L-Glutamate (R02199, EC 2.6.1.42). Catalysed by branched-chain amino acid aminotransferase: KSS93_14855.

Histidine biosynthesis, PRPP => histidine (module M00026, complete in this genome):
Step 1: 5-Phospho-alpha-D-ribose 1-diphosphate <=> 1-(5-Phospho-D-ribosyl)-ATP. 1-(5-Phospho-D-ribosyl)-ATP + Diphosphate <=> ATP + 5-Phospho-alpha-D-ribose 1-diphosphate (R01071, EC 2.4.2.17). Catalysed by ATP phosphoribosyltransferase: KSS93_24415; ATP phosphoribosyltransferase regulatory subunit: KSS93_04655.
Step 2: 1-(5-Phospho-D-ribosyl)-ATP <=> Phosphoribosyl-AMP. 1-(5-Phospho-D-ribosyl)-ATP + H2O <=> Phosphoribosyl-AMP + Diphosphate (R04035, EC 3.6.1.31). Catalysed by phosphoribosyl-ATP pyrophosphohydrolase: KSS93_04040.
Step 3: Phosphoribosyl-AMP <=> 5-(5-Phospho-D-ribosylaminoformimino)-1-(5-phosphoribosyl)-imidazole-4-carboxamide. Phosphoribosyl-AMP + H2O <=> 5-(5-Phospho-D-ribosylaminoformimino)-1-(5-phosphoribosyl)-imidazole-4-carboxamide (R04037, EC 3.5.4.19). Catalysed by phosphoribosyl-AMP cyclohydrolase: hisI (KSS93_04045).
Step 4: 5-(5-Phospho-D-ribosylaminoformimino)-1-(5-phosphoribosyl)-imidazole-4-carboxamide <=> N-(5'-Phospho-D-1'-ribulosylformimino)-5-amino-1-(5''-phospho-D-ribosyl)-4-imidazolecarboxamide (R04640, EC 5.3.1.16). Catalysed by phosphoribosylformimino-5-aminoimidazole carboxamide ribotide isomerase: hisA (KSS93_00285).
Step 5: N-(5'-Phospho-D-1'-ribulosylformimino)-5-amino-1-(5''-phospho-D-ribosyl)-4-imidazolecarboxamide <=> D-erythro-1-(Imidazol-4-yl)glycerol 3-phosphate. N-(5'-Phospho-D-1'-ribulosylformimino)-5-amino-1-(5''-phospho-D-ribosyl)-4-imidazolecarboxamide + L-Glutamine <=> D-erythro-1-(Imidazol-4-yl)glycerol 3-phosphate + 1-(5'-Phosphoribosyl)-5-amino-4-imidazolecarboxamide + L-Glutamate (R04558, EC 4.3.2.10). Catalysed by imidazole glycerol-phosphate synthase subunit HisF: hisF (KSS93_00280), KSS93_10410; imidazole glycerol-phosphate synthase subunit HisH: hisH (KSS93_00295), hisH (KSS93_10415).
Step 6: D-erythro-1-(Imidazol-4-yl)glycerol 3-phosphate <=> 3-(Imidazol-4-yl)-2-oxopropyl phosphate. D-erythro-1-(Imidazol-4-yl)glycerol 3-phosphate <=> 3-(Imidazol-4-yl)-2-oxopropyl phosphate + H2O (R03457, EC 4.2.1.19). Catalysed by imidazoleglycerol-phosphate dehydratase: hisB (KSS93_00300).
Step 7: 3-(Imidazol-4-yl)-2-oxopropyl phosphate <=> L-Histidinol phosphate. L-Histidinol phosphate + 2-Oxoglutarate <=> 3-(Imidazol-4-yl)-2-oxopropyl phosphate + L-Glutamate (R03243, EC 2.6.1.9). Catalysed by histidinol-phosphate aminotransferase: KSS93_12145, hisC (KSS93_24405).
Step 8: L-Histidinol phosphate <=> L-Histidinol. L-Histidinol phosphate + H2O <=> L-Histidinol + Orthophosphate (R03013, EC 3.1.3.15). Catalysed by histidinol-phosphatase: hisN (KSS93_16950).
Step 9: L-Histidinol <=> L-Histidinal. L-Histidinol + NAD+ <=> L-Histidinal + NADH + H+ (R03012, EC 1.1.1.23). Catalysed by histidinol dehydrogenase: hisD (KSS93_24410).
Step 10: L-Histidinal <=> L-Histidine. L-Histidinal + H2O + NAD+ <=> L-Histidine + NADH + H+ (R01163, EC 1.1.1.23). Catalysed by histidinol dehydrogenase: hisD.

Heme biosynthesis, plants and bacteria, glutamate => heme (module M00121, complete in this genome):
Step 1: L-Glutamate <=> L-Glutamyl-tRNA(Glu). tRNA(Glu) + L-Glutamate + ATP <=> L-Glutamyl-tRNA(Glu) + Diphosphate + AMP (R05578, EC 6.1.1.17). Catalysed by glutamyl-tRNA synthetase: gltX (KSS93_11235).
Step 2: L-Glutamyl-tRNA(Glu) <=> (S)-4-Amino-5-oxopentanoate. L-Glutamyl-tRNA(Glu) + NADPH + H+ <=> (S)-4-Amino-5-oxopentanoate + tRNA(Glu) + NADP+ (R04109, EC 1.2.1.70). Catalysed by glutamyl-tRNA reductase: hemA (KSS93_25550).
Step 3: (S)-4-Amino-5-oxopentanoate <=> 5-Aminolevulinate. 5-Aminolevulinate <=> (S)-4-Amino-5-oxopentanoate (R02272, EC 5.4.3.8). Catalysed by glutamate-1-semialdehyde 2,1-aminomutase: hemL (KSS93_06425), KSS93_19255.
Step 4: 5-Aminolevulinate <=> Porphobilinogen. 2 5-Aminolevulinate <=> Porphobilinogen + 2 H2O (R00036, EC 4.2.1.24). Catalysed by porphobilinogen synthase: hemB (KSS93_01105).
Step 5: Porphobilinogen <=> Hydroxymethylbilane. 4 Porphobilinogen + H2O <=> Hydroxymethylbilane + 4 Ammonia (R00084, EC 2.5.1.61). Catalysed by hydroxymethylbilane synthase: hemC (KSS93_02945).
Step 6: Hydroxymethylbilane <=> Uroporphyrinogen III. Hydroxymethylbilane <=> Uroporphyrinogen III + H2O (R03165, EC 4.2.1.75). Catalysed by uroporphyrinogen-III synthase: KSS93_02950.
Step 7: Uroporphyrinogen III <=> Coproporphyrinogen III. Uroporphyrinogen III <=> Coproporphyrinogen III + 4 CO2 (R03197, EC 4.1.1.37). Catalysed by uroporphyrinogen decarboxylase: hemE (KSS93_03740).
Step 8: Coproporphyrinogen III <=> Protoporphyrinogen IX. Coproporphyrinogen III + Oxygen <=> Protoporphyrinogen IX + 2 CO2 + 2 H2O (R03220, EC 1.3.3.3). Catalysed by coproporphyrinogen III oxidase: hemF (KSS93_01815). Alternatively: Coproporphyrinogen III + 2 S-Adenosyl-L-methionine <=> Protoporphyrinogen IX + 2 CO2 + 2 L-Methionine + 2 5'-Deoxyadenosine (R06895, EC 1.3.98.3). Catalysed by oxygen-independent coproporphyrinogen III oxidase: hemN (KSS93_21135).
Step 9: Protoporphyrinogen IX => Protoporphyrin. Protoporphyrinogen IX + 3 Acceptor <=> Protoporphyrin + 3 Reduced acceptor (R12605, EC 1.3.99.-). Catalysed by protoporphyrinogen IX oxidase: hemJ (KSS93_05570).
Step 10: Protoporphyrin <=> Heme. Protoporphyrin + Fe2+ <=> Heme + 2 H+ (R00310, EC 4.98.1.1). Catalysed by protoporphyrin/coproporphyrin ferrochelatase: hemH (KSS93_25490).

Riboflavin biosynthesis, plants and bacteria, GTP => riboflavin/FMN/FAD (module M00125, complete in this genome):
Step 1: GTP <=> 2,5-Diamino-6-(5-phospho-D-ribosylamino)pyrimidin-4(3H)-one. GTP + 4 H2O <=> Formate + 2,5-Diamino-6-(5-phospho-D-ribosylamino)pyrimidin-4(3H)-one + 2 Orthophosphate (R00425, EC 3.5.4.25). Catalysed by GTP cyclohydrolase II: ribA (KSS93_06075); 3,4-dihydroxy 2-butanone 4-phosphate synthase / GTP cyclohydrolase II: ribB (KSS93_06045), KSS93_18615.
Step 2: 2,5-Diamino-6-(5-phospho-D-ribosylamino)pyrimidin-4(3H)-one <=> 5-Amino-6-(5'-phosphoribosylamino)uracil. 2,5-Diamino-6-(5-phospho-D-ribosylamino)pyrimidin-4(3H)-one + H2O <=> 5-Amino-6-(5'-phosphoribosylamino)uracil + Ammonia (R03459, EC 3.5.4.26). Catalysed by diaminohydroxyphosphoribosylaminopyrimidine deaminase / 5-amino-6-(5-phosphoribosylamino)uracil reductase: ribD (KSS93_06035).
Step 3: 5-Amino-6-(5'-phosphoribosylamino)uracil <=> 5-Amino-6-(5'-phospho-D-ribitylamino)uracil. 5-Amino-6-(5'-phospho-D-ribitylamino)uracil + NADP+ <=> 5-Amino-6-(5'-phosphoribosylamino)uracil + NADPH + H+ (R03458, EC 1.1.1.193). Catalysed by diaminohydroxyphosphoribosylaminopyrimidine deaminase / 5-amino-6-(5-phosphoribosylamino)uracil reductase: ribD.
Step 4: 5-Amino-6-(5'-phospho-D-ribitylamino)uracil <=> 5-Amino-6-(1-D-ribitylamino)uracil. 5-Amino-6-(5'-phospho-D-ribitylamino)uracil + H2O <=> 5-Amino-6-(1-D-ribitylamino)uracil + Orthophosphate (R07280, EC 3.1.3.104). Catalysed by FMN hydrolase / 5-amino-6-(5-phospho-D-ribitylamino)uracil phosphatase: KSS93_02865.
Step 5: New starting compound: D-Ribulose 5-phosphate <=> L-3,4-Dihydroxybutan-2-one 4-phosphate. D-Ribulose 5-phosphate <=> L-3,4-Dihydroxybutan-2-one 4-phosphate + Formate (R07281, EC 4.1.99.12). Catalysed by 3,4-dihydroxy 2-butanone 4-phosphate synthase: ribB (KSS93_06145); 3,4-dihydroxy 2-butanone 4-phosphate synthase / GTP cyclohydrolase II: ribB, KSS93_18615.
Step 6: 5-Amino-6-(1-D-ribitylamino)uracil + L-3,4-Dihydroxybutan-2-one 4-phosphate <=> 6,7-Dimethyl-8-(D-ribityl)lumazine. 5-Amino-6-(1-D-ribitylamino)uracil + L-3,4-Dihydroxybutan-2-one 4-phosphate <=> 6,7-Dimethyl-8-(D-ribityl)lumazine + 2 H2O + Orthophosphate (R04457, EC 2.5.1.78). Catalysed by 6,7-dimethyl-8-ribityllumazine synthase: ribE (KSS93_06050).
Step 7: 6,7-Dimethyl-8-(D-ribityl)lumazine <=> Riboflavin. 2 6,7-Dimethyl-8-(D-ribityl)lumazine <=> Riboflavin + 5-Amino-6-(1-D-ribitylamino)uracil (R00066, EC 2.5.1.9). Catalysed by riboflavin synthase: KSS93_06040.
Step 8: Riboflavin <=> FMN. ATP + Riboflavin <=> ADP + FMN (R00549, EC 2.7.1.26). Catalysed by riboflavin kinase / FMN adenylyltransferase: ribF (KSS93_07215).
Step 9: FMN <=> FAD. ATP + FMN <=> Diphosphate + FAD (R00161, EC 2.7.7.2). Catalysed by riboflavin kinase / FMN adenylyltransferase: ribF.

Ubiquinone biosynthesis, prokaryotes, chorismate (+ polyprenyl-PP) => ubiquinol (module M00117, complete in this genome):
Step 1: Chorismate <=> 4-Hydroxybenzoate. 4-Hydroxybenzoate + Pyruvate <=> Chorismate (R01302, EC 4.1.3.40). Catalysed by chorismate lyase: KSS93_02410.
Step 2: 4-Hydroxybenzoate + all-trans-Polyprenyl diphosphate <=> 4-Hydroxy-3-polyprenylbenzoate. all-trans-Polyprenyl diphosphate + 4-Hydroxybenzoate <=> 4-Hydroxy-3-polyprenylbenzoate + Diphosphate (R05000, EC 2.5.1.39). Catalysed by 4-hydroxybenzoate polyprenyltransferase: ubiA (KSS93_02405).
Step 3: 4-Hydroxy-3-polyprenylbenzoate <=> 2-Polyprenylphenol. 2-Polyprenylphenol + CO2 <=> 4-Hydroxy-3-polyprenylbenzoate (R04985, EC 4.1.1.98). Catalysed by 4-hydroxy-3-polyprenylbenzoate decarboxylase: ubiD (KSS93_01080); flavin prenyltransferase: ubiX (KSS93_06250).
Step 4: 2-Polyprenylphenol <=> 2-Polyprenyl-6-hydroxyphenol. 2-Polyprenylphenol + NADPH + H+ + Oxygen <=> 2-Polyprenyl-6-hydroxyphenol + NADP+ + H2O (R08768, EC 1.14.13.240). Catalysed by 2-polyprenylphenol 6-hydroxylase: KSS93_01005.
Step 5: 2-Polyprenyl-6-hydroxyphenol <=> 2-Polyprenyl-6-methoxyphenol. 2-Polyprenyl-6-hydroxyphenol + S-Adenosyl-L-methionine <=> 2-Polyprenyl-6-methoxyphenol + S-Adenosyl-L-homocysteine (R08769, EC 2.1.1.222). Catalysed by 2-polyprenyl-6-hydroxyphenyl methylase / 3-demethylubiquinone-9 3-methyltransferase: ubiG (KSS93_10330).
Step 6: 2-Polyprenyl-6-methoxyphenol <=> 2-Methoxy-6-all-trans-polyprenyl-1,4-benzoquinol. 2-Polyprenyl-6-methoxyphenol + Oxygen <=> 2-Methoxy-6-all-trans-polyprenyl-1,4-benzoquinol + H2O (R12658, EC 1.14.13.-). Catalysed by 2-octaprenyl-6-methoxyphenol hydroxylase: ubiH (KSS93_01015).
Step 7: 2-Methoxy-6-all-trans-polyprenyl-1,4-benzoquinol <=> 5-Methoxy-2-methyl-3-(all-trans-polyprenyl)benzene-1,4-diol. S-Adenosyl-L-methionine + 2-Methoxy-6-all-trans-polyprenyl-1,4-benzoquinol <=> S-Adenosyl-L-homocysteine + 5-Methoxy-2-methyl-3-(all-trans-polyprenyl)benzene-1,4-diol (R09737, EC 2.1.1.201). Catalysed by demethylmenaquinone methyltransferase / 2-methoxy-6-polyprenyl-1,4-benzoquinol methylase: ubiE (KSS93_04060).
Step 8: 5-Methoxy-2-methyl-3-(all-trans-polyprenyl)benzene-1,4-diol <=> 3-Demethylubiquinol. 5-Methoxy-2-methyl-3-(all-trans-polyprenyl)benzene-1,4-diol + Reduced acceptor + Oxygen <=> 3-Demethylubiquinol + Acceptor + H2O (R12067, EC 1.14.99.60). Catalysed by 3-demethoxyubiquinol 3-hydroxylase: coq7 (KSS93_05550).
Step 9: 3-Demethylubiquinol <=> Ubiquinol. S-Adenosyl-L-methionine + 3-Demethylubiquinol <=> S-Adenosyl-L-homocysteine + Ubiquinol (R12657, EC 2.1.1.64). Catalysed by 2-polyprenyl-6-hydroxyphenyl methylase / 3-demethylubiquinone-9 3-methyltransferase: ubiG.

Siroheme biosynthesis, glutamyl-tRNA => siroheme (module M00846, complete in this genome):
Step 1: L-Glutamyl-tRNA(Glu) <=> (S)-4-Amino-5-oxopentanoate. Reaction R04109 (hemA), as in step 2 of module M00121.
Step 2: (S)-4-Amino-5-oxopentanoate <=> 5-Aminolevulinate. Reaction R02272 (hemL, KSS93_19255), as in step 3 of module M00121.
Step 3: 5-Aminolevulinate <=> Porphobilinogen. Reaction R00036 (hemB), as in step 4 of module M00121.
Step 4: Porphobilinogen <=> Hydroxymethylbilane. Reaction R00084 (hemC), as in step 5 of module M00121.
Step 5: Hydroxymethylbilane <=> Uroporphyrinogen III. Reaction R03165 (KSS93_02950), as in step 6 of module M00121.
Step 6: Uroporphyrinogen III <=> Precorrin 2. 2 S-Adenosyl-L-methionine + Uroporphyrinogen III <=> 2 S-Adenosyl-L-homocysteine + Precorrin 2 (R03194, EC 2.1.1.107). Catalysed by uroporphyrin-III C-methyltransferase / precorrin-2 dehydrogenase / sirohydrochlorin ferrochelatase: cysG (KSS93_13560); uroporphyrin-III C-methyltransferase: KSS93_02955.
Step 7: Precorrin 2 <=> Sirohydrochlorin. Precorrin 2 + NAD+ <=> Sirohydrochlorin + NADH + H+ (R03947, EC 1.3.1.76). Catalysed by uroporphyrin-III C-methyltransferase / precorrin-2 dehydrogenase / sirohydrochlorin ferrochelatase: cysG.
Step 8: Sirohydrochlorin <=> Siroheme. Siroheme + 2 H+ <=> Fe2+ + Sirohydrochlorin (R02864, EC 4.99.1.4). Catalysed by uroporphyrin-III C-methyltransferase / precorrin-2 dehydrogenase / sirohydrochlorin ferrochelatase: cysG.

Shikimate pathway, phosphoenolpyruvate + erythrose-4P => chorismate (module M00022, complete in this genome):
Step 1: Phosphoenolpyruvate + D-Erythrose 4-phosphate <=> 2-Dehydro-3-deoxy-D-arabino-heptonate 7-phosphate. Phosphoenolpyruvate + D-Erythrose 4-phosphate + H2O <=> 2-Dehydro-3-deoxy-D-arabino-heptonate 7-phosphate + Orthophosphate (R01826, EC 2.5.1.54). Catalysed by 3-deoxy-7-phosphoheptulonate synthase: KSS93_10860, KSS93_12440, KSS93_18155.
Step 2: 2-Dehydro-3-deoxy-D-arabino-heptonate 7-phosphate <=> 3-Dehydroquinate. 2-Dehydro-3-deoxy-D-arabino-heptonate 7-phosphate <=> 3-Dehydroquinate + Orthophosphate (R03083, EC 4.2.3.4). Catalysed by 3-dehydroquinate synthase: aroB (KSS93_03720).
Step 3: 3-Dehydroquinate <=> 3-Dehydroshikimate. 3-Dehydroquinate <=> 3-Dehydroshikimate + H2O (R03084, EC 4.2.1.10). Catalysed by 3-dehydroquinate dehydratase II: aroQ (KSS93_05040), aroQ (KSS93_17225).
Step 4: 3-Dehydroshikimate <=> Shikimate. Shikimate + NADP+ <=> 3-Dehydroshikimate + NADPH + H+ (R02413, EC 1.1.1.25). Catalysed by shikimate dehydrogenase: aroE (KSS93_01810).
Step 5: Shikimate <=> Shikimate 3-phosphate. ATP + Shikimate <=> ADP + Shikimate 3-phosphate (R02412, EC 2.7.1.71). Catalysed by shikimate kinase: aroK (KSS93_03715).
Step 6: Shikimate 3-phosphate <=> 5-O-(1-Carboxyvinyl)-3-phosphoshikimate. Phosphoenolpyruvate + Shikimate 3-phosphate <=> Orthophosphate + 5-O-(1-Carboxyvinyl)-3-phosphoshikimate (R03460, EC 2.5.1.19). Catalysed by cyclohexadieny/prephenate dehydrogenase / 3-phosphoshikimate 1-carboxyvinyltransferase: KSS93_10360.
Step 7: 5-O-(1-Carboxyvinyl)-3-phosphoshikimate <=> Chorismate. 5-O-(1-Carboxyvinyl)-3-phosphoshikimate <=> Chorismate + Orthophosphate (R01714, EC 4.2.3.5). Catalysed by chorismate synthase: aroC (KSS93_10635).

Tryptophan biosynthesis, chorismate => tryptophan (module M00023, complete in this genome):
Step 1: Chorismate <=> Anthranilate. Chorismate + Ammonia <=> Anthranilate + Pyruvate + H2O (R00985, EC 4.1.3.27). Catalysed by anthranilate synthase component I: trpE (KSS93_05505); anthranilate synthase component II: KSS93_05510. Alternatively: Chorismate + L-Glutamine <=> Anthranilate + Pyruvate + L-Glutamate (R00986, EC 4.1.3.27). Catalysed by anthranilate synthase component I: trpE; anthranilate synthase component II: KSS93_05510.
Step 2: Anthranilate <=> N-(5-Phospho-D-ribosyl)anthranilate. N-(5-Phospho-D-ribosyl)anthranilate + Diphosphate <=> Anthranilate + 5-Phospho-alpha-D-ribose 1-diphosphate (R01073, EC 2.4.2.18). Catalysed by anthranilate phosphoribosyltransferase: trpD (KSS93_05515).
Step 3: N-(5-Phospho-D-ribosyl)anthranilate <=> 1-(2-Carboxyphenylamino)-1-deoxy-D-ribulose 5-phosphate (R03509, EC 5.3.1.24). Catalysed by phosphoribosylanthranilate isomerase: KSS93_11360.
Step 4: 1-(2-Carboxyphenylamino)-1-deoxy-D-ribulose 5-phosphate <=> Indoleglycerol phosphate. 1-(2-Carboxyphenylamino)-1-deoxy-D-ribulose 5-phosphate <=> Indoleglycerol phosphate + CO2 + H2O (R03508, EC 4.1.1.48). Catalysed by indole-3-glycerol phosphate synthase: trpC (KSS93_05520).
Step 5: Indoleglycerol phosphate <=> L-Tryptophan. L-Serine + Indoleglycerol phosphate <=> L-Tryptophan + D-Glyceraldehyde 3-phosphate + H2O (R02722, EC 4.2.1.20). Catalysed by tryptophan synthase alpha chain: trpA (KSS93_01775); tryptophan synthase beta chain: trpB (KSS93_01770).

Threonine biosynthesis, aspartate => homoserine => threonine (module M00018, complete in this genome):
Step 1: L-Aspartate <=> 4-Phospho-L-aspartate. ATP + L-Aspartate <=> ADP + 4-Phospho-L-aspartate (R00480, EC 2.7.2.4). Catalysed by aspartate kinase: KSS93_22030.
Step 2: 4-Phospho-L-aspartate <=> L-Aspartate 4-semialdehyde. L-Aspartate 4-semialdehyde + Orthophosphate + NADP+ <=> 4-Phospho-L-aspartate + NADPH + H+ (R02291, EC 1.2.1.11). Catalysed by aspartate-semialdehyde dehydrogenase: asd (KSS93_11330).
Step 3: L-Aspartate 4-semialdehyde <=> L-Homoserine. L-Homoserine + NAD+ <=> L-Aspartate 4-semialdehyde + NADH + H+ (R01773, EC 1.1.1.3). Catalysed by homoserine dehydrogenase: KSS93_23925. Alternatively: L-Homoserine + NADP+ <=> L-Aspartate 4-semialdehyde + NADPH + H+ (R01775, EC 1.1.1.3). Catalysed by homoserine dehydrogenase: KSS93_23925.
Step 4: L-Homoserine <=> O-Phospho-L-homoserine. ATP + L-Homoserine <=> ADP + O-Phospho-L-homoserine (R01771, EC 2.7.1.39). Catalysed by homoserine kinase type II: KSS93_01575.
Step 5: O-Phospho-L-homoserine <=> L-Threonine. O-Phospho-L-homoserine + H2O <=> L-Threonine + Orthophosphate (R01466, EC 4.2.3.1). Catalysed by threonine synthase: thrC (KSS93_23920).

Leucine biosynthesis, 2-oxoisovalerate => 2-oxoisocaproate (module M00432, complete in this genome):
Step 1: 3-Methyl-2-oxobutanoic acid + Acetyl-CoA <=> alpha-Isopropylmalate. alpha-Isopropylmalate + CoA <=> Acetyl-CoA + 3-Methyl-2-oxobutanoic acid + H2O (R01213, EC 2.3.3.13). Catalysed by 2-isopropylmalate synthase: leuA (KSS93_24110).
Step 2: alpha-Isopropylmalate <=> (2R,3S)-3-Isopropylmalate. alpha-Isopropylmalate <=> 2-Isopropylmaleate + H2O (R03968, EC 4.2.1.33). Catalysed by 3-isopropylmalate/(R)-2-methylmalate dehydratase large subunit: leuC (KSS93_11310); 3-isopropylmalate/(R)-2-methylmalate dehydratase small subunit: leuD (KSS93_11315). Then: (2R,3S)-3-Isopropylmalate <=> 2-Isopropylmaleate + H2O (R04001, EC 4.2.1.33). Catalysed by 3-isopropylmalate/(R)-2-methylmalate dehydratase large subunit: leuC; 3-isopropylmalate/(R)-2-methylmalate dehydratase small subunit: leuD.
Step 3: (2R,3S)-3-Isopropylmalate => 4-Methyl-2-oxopentanoate. (2R,3S)-3-Isopropylmalate + NAD+ <=> (2S)-2-Isopropyl-3-oxosuccinate + NADH + H+ (R04426, EC 1.1.1.85). Catalysed by 3-isopropylmalate dehydrogenase: leuB (KSS93_11325). Then: 4-Methyl-2-oxopentanoate + CO2 <=> (2S)-2-Isopropyl-3-oxosuccinate (R01652). Non-enzymatic.

dTDP-L-Rha biosynthesis, Glc-1P => dTDP-L-Rha (module M00793, complete in this genome):
Step 1: D-Glucose 1-phosphate <=> dTDP-glucose. dTTP + D-Glucose 1-phosphate <=> Diphosphate + dTDP-glucose (R02328, EC 2.7.7.24). Catalysed by glucose-1-phosphate thymidylyltransferase: rfbA (KSS93_03450).
Step 2: dTDP-glucose <=> dTDP-4-oxo-6-deoxy-D-glucose. dTDP-glucose <=> dTDP-4-oxo-6-deoxy-D-glucose + H2O (R06513, EC 4.2.1.46). Catalysed by dTDP-glucose 4,6-dehydratase: rfbB (KSS93_03455).
Step 3: dTDP-4-oxo-6-deoxy-D-glucose <=> dTDP-4-dehydro-beta-L-rhamnose (R06514, EC 5.1.3.13). Catalysed by dTDP-4-dehydrorhamnose 3,5-epimerase: rfbC (KSS93_03445), KSS93_21805.
Step 4: dTDP-4-dehydro-beta-L-rhamnose <=> dTDP-L-rhamnose. dTDP-L-rhamnose + NADP+ <=> dTDP-4-dehydro-beta-L-rhamnose + NADPH + H+ (R02777, EC 1.1.1.133). Catalysed by dTDP-4-dehydrorhamnose reductase: rfbD (KSS93_03440), KSS93_05965, KSS93_10505.

Phenylalanine biosynthesis, chorismate => phenylpyruvate => phenylalanine (module M00024, complete in this genome):
Step 1: Chorismate <=> Prephenate (R01715, EC 5.4.99.5). Catalysed by chorismate mutase / prephenate dehydratase: pheA (KSS93_10355).
Step 2: Prephenate <=> Phenylpyruvate. Prephenate <=> Phenylpyruvate + H2O + CO2 (R01373, EC 4.2.1.51). Catalysed by chorismate mutase / prephenate dehydratase: pheA.
Step 3: Phenylpyruvate <=> L-Phenylalanine. L-Phenylalanine + 2-Oxoglutarate <=> Phenylpyruvate + L-Glutamate (R00694, EC 2.6.1.57, 2.6.1.9). Catalysed by histidinol-phosphate aminotransferase: KSS93_12145, hisC; aromatic-amino-acid transaminase: KSS93_11215, KSS93_19085.

Tyrosine biosynthesis, chorismate => arogenate => tyrosine (module M00040, complete in this genome):
Step 1: Chorismate <=> Prephenate. Reaction R01715 (pheA), as in step 1 of module M00024.
Step 2: Prephenate <=> L-Arogenate. Oxaloacetate + L-Arogenate <=> L-Aspartate + Prephenate (R01731, EC 2.6.1.57). Catalysed by aromatic-amino-acid transaminase: KSS93_11215, KSS93_19085.
Step 3: L-Arogenate <=> L-Tyrosine. L-Arogenate + NAD+ <=> L-Tyrosine + CO2 + NADH + H+ (R00732, EC 1.3.1.43). Catalysed by cyclohexadieny/prephenate dehydrogenase / 3-phosphoshikimate 1-carboxyvinyltransferase: KSS93_10360.

Cysteine biosynthesis, serine => cysteine (module M00021, complete in this genome):
Step 1: L-Serine <=> O-Acetyl-L-serine. L-Serine + Acetyl-CoA <=> O-Acetyl-L-serine + CoA (R00586, EC 2.3.1.30). Catalysed by serine O-acetyltransferase: KSS93_03205, KSS93_16460, cysE (KSS93_24890).
Step 2: O-Acetyl-L-serine + Hydrogen sulfide <=> L-Cysteine. O-Acetyl-L-serine + Hydrogen sulfide <=> L-Cysteine + Acetate (R00897, EC 2.5.1.47). Catalysed by cysteine synthase: cysK (KSS93_22635).

C5 isoprenoid biosynthesis, non-mevalonate pathway (module M00096, partly present):
Step 1: D-Glyceraldehyde 3-phosphate + Pyruvate <=> 1-Deoxy-D-xylulose 5-phosphate. Pyruvate + D-Glyceraldehyde 3-phosphate <=> 1-Deoxy-D-xylulose 5-phosphate + CO2 (R05636, EC 2.2.1.7). Catalysed by 1-deoxy-D-xylulose-5-phosphate synthase: dxs (KSS93_06095).
Step 2: 1-Deoxy-D-xylulose 5-phosphate <=> 2-C-Methyl-D-erythritol 4-phosphate. 2-C-Methyl-D-erythritol 4-phosphate + NADP+ <=> 1-Deoxy-D-xylulose 5-phosphate + NADPH + H+ (R05688, EC 1.1.1.267). Catalysed by 1-deoxy-D-xylulose-5-phosphate reductoisomerase: ispC (KSS93_23475).
Step 3: 2-C-Methyl-D-erythritol 4-phosphate <=> 4-(Cytidine 5'-diphospho)-2-C-methyl-D-erythritol. 2-C-Methyl-D-erythritol 4-phosphate + CTP <=> 4-(Cytidine 5'-diphospho)-2-C-methyl-D-erythritol + Diphosphate (R05633, EC 2.7.7.60). Catalysed by 2-C-methyl-D-erythritol 4-phosphate cytidylyltransferase: ispD (KSS93_23395).
Step 4: 4-(Cytidine 5'-diphospho)-2-C-methyl-D-erythritol <=> 2-Phospho-4-(cytidine 5'-diphospho)-2-C-methyl-D-erythritol. 4-(Cytidine 5'-diphospho)-2-C-methyl-D-erythritol + ATP <=> 2-Phospho-4-(cytidine 5'-diphospho)-2-C-methyl-D-erythritol + ADP (R05634, EC 2.7.1.148). Catalysed by 4-diphosphocytidyl-2-C-methyl-D-erythritol kinase: ispE (KSS93_25565).
Step 5: 2-Phospho-4-(cytidine 5'-diphospho)-2-C-methyl-D-erythritol <=> 2-C-Methyl-D-erythritol 2,4-cyclodiphosphate. 2-Phospho-4-(cytidine 5'-diphospho)-2-C-methyl-D-erythritol <=> 2-C-Methyl-D-erythritol 2,4-cyclodiphosphate + CMP (R05637, EC 4.6.1.12). Catalysed by 2-C-methyl-D-erythritol 2,4-cyclodiphosphate synthase: ispF (KSS93_23375).
Step 6: 2-C-Methyl-D-erythritol 2,4-cyclodiphosphate <=> 1-Hydroxy-2-methyl-2-butenyl 4-diphosphate. 2-C-Methyl-D-erythritol 2,4-cyclodiphosphate + 2 Reduced ferredoxin <=> 1-Hydroxy-2-methyl-2-butenyl 4-diphosphate + H2O + 2 Oxidized ferredoxin (R08689, EC 1.17.7.1). Catalysed by (E)-4-hydroxy-3-methylbut-2-enyl-diphosphate synthase: ispG (KSS93_24825). Alternatively: 1-Hydroxy-2-methyl-2-butenyl 4-diphosphate + H2O + Oxidized flavodoxin <=> 2-C-Methyl-D-erythritol 2,4-cyclodiphosphate + Reduced flavodoxin (R10859, EC 1.17.7.3). Catalysed by (E)-4-hydroxy-3-methylbut-2-enyl-diphosphate synthase: ispG.
Step 7: 1-Hydroxy-2-methyl-2-butenyl 4-diphosphate <=> Isopentenyl diphosphate. 1-Hydroxy-2-methyl-2-butenyl 4-diphosphate + 2 Reduced ferredoxin + 2 H+ <=> Isopentenyl diphosphate + 2 Oxidized ferredoxin + H2O (R05884, EC 1.17.7.4). Catalysed by 4-hydroxy-3-methylbut-2-en-1-yl diphosphate reductase: ispH (KSS93_07235).
Step 8: Isopentenyl diphosphate <=> Dimethylallyl diphosphate. Reaction R01123. No gene is listed for this step.

Lysine biosynthesis, DAP aminotransferase pathway, aspartate => lysine (module M00527, partly present):
Step 1: L-Aspartate <=> 4-Phospho-L-aspartate. Reaction R00480 (KSS93_22030), as in step 1 of module M00018.
Step 2: 4-Phospho-L-aspartate <=> L-Aspartate 4-semialdehyde. Reaction R02291 (asd), as in step 2 of module M00018.
Step 3: L-Aspartate 4-semialdehyde <=> (2S,4S)-4-Hydroxy-2,3,4,5-tetrahydrodipicolinate. L-Aspartate 4-semialdehyde + Pyruvate <=> (2S,4S)-4-Hydroxy-2,3,4,5-tetrahydrodipicolinate + H2O (R10147, EC 4.3.3.7). Catalysed by 4-hydroxy-tetrahydrodipicolinate synthase: KSS93_17010, KSS93_20865, KSS93_22700, dapA (KSS93_22910).
Step 4: (2S,4S)-4-Hydroxy-2,3,4,5-tetrahydrodipicolinate <=> 2,3,4,5-Tetrahydrodipicolinate. 2,3,4,5-Tetrahydrodipicolinate + NAD+ + H2O <=> (2S,4S)-4-Hydroxy-2,3,4,5-tetrahydrodipicolinate + NADH + H+ (R04198, EC 1.17.1.8). Catalysed by 4-hydroxy-tetrahydrodipicolinate reductase: dapB (KSS93_06880). Alternatively: 2,3,4,5-Tetrahydrodipicolinate + NADP+ + H2O <=> (2S,4S)-4-Hydroxy-2,3,4,5-tetrahydrodipicolinate + NADPH + H+ (R04199, EC 1.17.1.8). Catalysed by 4-hydroxy-tetrahydrodipicolinate reductase: dapB.
Step 5: 2,3,4,5-Tetrahydrodipicolinate <=> LL-2,6-Diaminoheptanedioate. Reaction R07613. No gene is listed for this step.
Step 6: LL-2,6-Diaminoheptanedioate <=> meso-2,6-Diaminoheptanedioate (R02735, EC 5.1.1.7). Catalysed by diaminopimelate epimerase: dapF (KSS93_02880).
Step 7: meso-2,6-Diaminoheptanedioate <=> L-Lysine. meso-2,6-Diaminoheptanedioate <=> L-Lysine + CO2 (R00451, EC 4.1.1.20). Catalysed by diaminopimelate decarboxylase: lysA (KSS93_02885), lysA (KSS93_20595).

Glyoxylate cycle (module M00012, partly present):
Step 1: Acetyl-CoA + Oxaloacetate <=> Citrate. Citrate + CoA <=> Acetyl-CoA + H2O + Oxaloacetate (R00351, EC 2.3.3.1, 2.3.3.5). Catalysed by citrate synthase: gltA (KSS93_20825); 2-methylcitrate synthase: prpC (KSS93_12500).
Step 2: Citrate <=> cis-Aconitate. Citrate <=> cis-Aconitate + H2O (R01325, EC 4.2.1.3). Catalysed by aconitate hydratase: acnA (KSS93_11745); aconitate hydratase 2 / 2-methylisocitrate dehydratase: acnB (KSS93_12515).
Step 3: cis-Aconitate <=> Isocitrate. Isocitrate <=> cis-Aconitate + H2O (R01900, EC 4.2.1.3). Catalysed by aconitate hydratase: acnA; aconitate hydratase 2 / 2-methylisocitrate dehydratase: acnB.
Step 4: Isocitrate <=> Glyoxylate. Isocitrate <=> Succinate + Glyoxylate (R00479, EC 4.1.3.1). Catalysed by isocitrate/methylisocitrate lyase: aceA (KSS93_20060).
Step 5: Acetyl-CoA + Glyoxylate <=> (S)-Malate. (S)-Malate + CoA <=> Acetyl-CoA + H2O + Glyoxylate (R00472, EC 2.3.3.9). Catalysed by malate synthase: KSS93_05165.
